One subsystem of bin3.fa_assembly.RAST.mdl (vicru93/Community-scale-metabolic-modelling-in-AD), a genome-scale metabolic model of an organism or community that the file does not name: 7 reactions and 15 genes.
The model file names no subsystems; reactions are grouped by the subsystem or pathway that their identifiers have in BiGG, VMH, KEGG or MetaCyc, so a group may be only a fragment of its pathway.

1. prenyltransferase, EC 2.5.1.41
   Geranylgeranyl diphosphate + DL-Glyceryl 1-phosphate => PPi + H+ + 3-(O-geranylgeranyl)-sn-glycerol 1-phosphate  (cytosol)
   Genes: bin3.fa_assembly.RAST.CDS.3324 and bin3.fa_assembly.RAST.CDS.3324_mRNA

2. geranylgeranyloxyglycerol phosphate geranylgeranyltransferase, EC 2.5.1.42
   Geranylgeranyl diphosphate + 3-(O-geranylgeranyl)-sn-glycerol 1-phosphate => PPi + H+ + 2,3-Bis-O-(geranylgeranyl)glycerol 1-phosphate  (cytosol)
   Genes: bin3.fa_assembly.RAST.CDS.3078 and bin3.fa_assembly.RAST.CDS.3078_mRNA

3. [c0]
   16 Oxidized-ferredoxins + (2S)-2,3-bis{[(3R,7R,11R)-3,7,11,15-tetramethylhexadecyl]oxy}propyl phosphate <=> 16 H+ + 2,3-Bis-O-(geranylgeranyl)glycerol 1-phosphate + 16 Reduced-ferredoxins  (cytosol)
   Genes: bin3.fa_assembly.RAST.CDS.106_mRNA and bin3.fa_assembly.RAST.CDS.2865_mRNA and bin3.fa_assembly.RAST.CDS.3580_mRNA and bin3.fa_assembly.RAST.CDS.2865 and bin3.fa_assembly.RAST.CDS.106 and bin3.fa_assembly.RAST.CDS.3580

4. [c0], EC 2.7.7.67
   CTP + (2S)-2,3-bis{[(3R,7R,11R)-3,7,11,15-tetramethylhexadecyl]oxy}propyl phosphate <=> PPi + 5'-O-[({[(2S)-2,3-bis{[(3R,7R,11R)-3,7,11,15-tetramethylhexadecyl]oxy}propoxy]phosphinato}oxy)phosphinato]cytidine  (cytosol)
   Genes: bin3.fa_assembly.RAST.CDS.3646_mRNA and bin3.fa_assembly.RAST.CDS.3646

5. [c0], EC 2.7.8.38
   L-Serine + 5'-O-[({[(2S)-2,3-bis{[(3R,7R,11R)-3,7,11,15-tetramethylhexadecyl]oxy}propoxy]phosphinato}oxy)phosphinato]cytidine => CMP + H+ + (2S,8S,13R,17R,21R)-2-azaniumyl-13,17,21,25-tetramethyl-5-oxido-8-{[(3R,7R,11R)-3,7,11,15-tetramethylhexadecyl]oxy}-4,6,10-trioxa-5-phosphahexacosan-1-oate 5-oxide  (cytosol)
   Genes: bin3.fa_assembly.RAST.CDS.1179_mRNA and bin3.fa_assembly.RAST.CDS.1179

6. [c0]
   H+ + (2S,8S,13R,17R,21R)-2-azaniumyl-13,17,21,25-tetramethyl-5-oxido-8-{[(3R,7R,11R)-3,7,11,15-tetramethylhexadecyl]oxy}-4,6,10-trioxa-5-phosphahexacosan-1-oate 5-oxide => CO2 + 2,3-O-phytanyl-sn-glycero-1-phosphoethanolamine  (cytosol)
   Genes: bin3.fa_assembly.RAST.CDS.1180

7. archaetidylserine decarboxylase
   H+ + (2S,8S,12E,16E,20E)-2-azaniumyl-13,17,21,25-tetramethyl-5-oxido-8-{[(2E,6E,10E)-3,7,11,15-tetramethylhexadeca-2,6,10,14-tetraen-1-yl]oxy}-4,6,10-trioxa-5-phosphahexacosa-12,16,20,24-tetraen-1-oate 5-oxide => CO2 + 2,3-bis-O-geranylgeranyl-sn-glycero-1-phosphoethanolamine  (cytosol)
   Genes: bin3.fa_assembly.RAST.CDS.1180

Subsystem: archaetidylserine and archaetidylethanolamine biosynthesis